Organism: Saccharomyces cerevisiae
Category: Metabolic

Steps
1. Hydrogen Ion + Glycerone phosphate + NADPH => NADP + Glycerol 3-phosphate
2. (2E)-Hexadecenoyl-CoA + Glycerol 3-phosphate => Coenzyme A + 1-palmitoylglycerol 3-phosphate; catalysed by Glycerol-3-phosphate O-acyltransferase (GPT2, SCT1)
3. Palmityl-CoA + 1-palmitoylglycerol 3-phosphate => Coenzyme A + PA(16:0/16:0); catalysed by oleoyl-CoA: lysophosphatidate acyltransferase (LOA1, ALE1, TGL4, SLC1, TGL5)
4. Transport: PA(16:0/16:0) [Mitochondrial Outer Membrane] => PA(16:0/16:0) [Inner Membrane]; transporter: Ups1/Mdm35p heterodimer (UPS1, MDM35)
5. Transport: PA(16:0/16:0) [Endoplasmic Reticulum] => PA(16:0/16:0) [Mitochondrial Outer Membrane]; transporter: ERMES COMPLEX (MMM1, MDM12, MDM10, MDM34)
6. Cytidine triphosphate + Hydrogen Ion + PA(16:0/16:0) => Pyrophosphate + CDP-DG(16:0/16:0); catalysed by Phosphatidate cytidylyltransferase (CDS1, TAM41); EC 2.7.7.41
7. Glycerol 3-phosphate + CDP-DG(16:0/16:0) => Cytidine monophosphate + PGP(16:0/16:0) + Hydrogen Ion; catalysed by CDP-diacylglycerol--glycerol-3-phosphate 3-phosphatidyltransferase (PGS1); EC 2.7.8.5
8. Water + PGP(16:0/16:0) => PG(16:0/16:0) + Phosphate; catalysed by Phosphatidylglycerophosphatase GEP4, mitochondrial (GEP4); EC 3.1.3.27
9. PG(16:0/16:0) + CDP-DG(16:0/16:0) => Cytidine monophosphate + Hydrogen Ion + CL(16:0/16:0/18:1(11Z)/22:1(11Z)); catalysed by Cardiolipin synthase (CMP-forming) (CRD1); EC 2.7.8.41
10. CL(16:0/16:0/18:1(11Z)/22:1(11Z)) => CL(16:0/16:0/18:1(11Z)/22:1(11Z)) (the change is not specified)
11. CL(16:0/16:0/18:1(11Z)/22:1(11Z)) => 1-MLCL(0:0/16:0/16:0/16:0); catalysed by lipase Cldp1 (CENPK1137D_3078)
12. 1-MLCL(0:0/16:0/16:0/16:0) => 2-MLCL(16:0/16:0/16:0/0:0)
13. 2-MLCL(16:0/16:0/16:0/0:0) => 2-MLCL(16:0/16:0/16:0/0:0) (the change is not specified)
14. 2-MLCL(16:0/16:0/16:0/0:0) => CL(16:0/16:0/18:1(11Z)/22:1(11Z)); catalysed by transacylase Taz1p (CENPK1137D_1833)

Proteins
Glycerol-3-phosphate O-acyltransferase 2 (GPT2, P36148); Glycerol-3-phosphate O-acyltransferase 1 (SCT1, P32784); acyl-CoA:lyso-phospholipid acyltransferase (ALE1, Q08548); Probable 1-acyl-sn-glycerol-3-phosphate acyltransferase (SLC1, P33333); Lipase 4 (TGL4, P36165); Lysophosphatidic acid:oleoyl-CoA acyltransferase 1 (LOA1, Q06508); Lipase 5 (TGL5, Q12043); CDP-diacylglycerol--glycerol-3-phosphate 3-phosphatidyltransferase (PGS1, P25578); Phosphatidate cytidylyltransferase, mitochondrial (TAM41, P53230); Phosphatidylglycerophosphatase GEP4, mitochondrial (GEP4, P38812); Protein UPS1, mitochondrial (UPS1, Q05776); Mitochondrial distribution and morphology protein 34 (MDM34, P53083); Phosphatidate cytidylyltransferase (CDS1, P38221); Mitochondrial distribution and morphology protein 35 (MDM35, O60200); Maintenance of mitochondrial morphology protein 1 (MMM1, P41800); Mitochondrial distribution and morphology protein 10 (MDM10, P18409); Mitochondrial distribution and morphology protein 12 (MDM12, Q92328); Cardiolipin synthase (CMP-forming) (CRD1, Q07560); lipase Cldp1 (CENPK1137D_3078, N1P9W4); transacylase Taz1p (CENPK1137D_1833, N1NWI7)

Metabolites
(2E)-Hexadecenoyl-CoA; 1-MLCL(0:0/16:0/16:0/16:0); 1-palmitoylglycerol 3-phosphate; 2-MLCL(16:0/16:0/16:0/0:0); CDP-DG(16:0/16:0); CL(16:0/16:0/18:1(11Z)/22:1(11Z)); Coenzyme A; Cytidine monophosphate; Cytidine triphosphate; Glycerol 3-phosphate; Glycerone phosphate; Hydrogen Ion; NADP; NADPH; PA(16:0/16:0); PG(16:0/16:0); PGP(16:0/16:0); Palmityl-CoA; Phosphate; Pyrophosphate; Water

Summary
The biosynthesis of cardiolipin (CL) begins in the endoplasmic reticulum. Glycerone phosphate interacts with an NADPH resulting in the release of NADP and glycerol 3-phosphate. Glycerol 3-phosphate reacts with glycerol-3-phosphate O-acyltransferase resulting in the release of 1-acyl-sn-glycerol 3-phosphate (lysophosphatidic acid or LysoPA). The resulting compound reacts with an acyl-CoA via lysophosphatidate acyltransferase, resulting in the release of a phosphatidic acid (PA or 1,2-diacyl-sn-glycerol 3-phosphate). Phosphatidic acid is transported to the mitochondrial outer membrane. Once in, it gets transported into the mitochondrial inner membrane. The phosphatidic acid reacts with cytidine triphosphate through a phosphatidate cytidyltransferase resulting in the release of a CDP-diacylglycerol (CDP-DG). The resulting compound reacts with a glycerol 3-phosphate through a CDP-diacylglycerol-glycerol-3-phosphate 3-phosphatidyltransferase resulting in the release of cytidine monophosphate and phosphatidylglycerophosphate (PGP). PGP reacts with phosphatidylglycerophosphatase GEP4 resulting in the release of phosphatidylglycerol (PG). PG reacts with a CDP-DG through a cardiolipin synthase resulting in the release of CL and cytidine monophosphate. Cardiolipin remodelling begins with the removal of an acyl chain to form 1-monolysocardiolipin (1-MLCL) via the lipase Cld1p. This is followed by the enzyme Taz1p transferring an acyl chain from a phospholipid (e.g. phosphatidylcholine) to reform cardiolipin.

Pathway: Cardiolipin Biosynthesis CL(16:0/16:0/18:1(11Z)/22:1(11Z)) (SMP0011592, PW012450)